Reactions with no subsystem in Homo sapiens (part 5 of 6)
Subsystem of ecModel (SysBioChalmers/EnzymeConstrained_humanModels), a genome-scale metabolic model of Homo sapiens. It holds 2695 reactions and 2695 genes.

1806. prot_Q8IV63_exchange
   => prot_Q8IV63  (extracellular)
   Genes: VRK3

1807. prot_Q8IVF5_exchange
   => prot_Q8IVF5  (extracellular)
   Genes: TIAM2

1808. prot_Q8IVH4_exchange
   => prot_Q8IVH4  (extracellular)
   Genes: ENSG00000151611

1809. prot_Q8IVH8_exchange
   => prot_Q8IVH8  (extracellular)
   Genes: MAP4K3

1810. prot_Q8IVQ6_exchange
   => prot_Q8IVQ6  (extracellular)
   Genes: ZDHHC21

1811. prot_Q8IVS2_exchange
   => prot_Q8IVS2  (extracellular)
   Genes: MCAT

1812. prot_Q8IVS8_exchange
   => prot_Q8IVS8  (extracellular)
   Genes: GLYCTK

1813. prot_Q8IVW4_exchange
   => prot_Q8IVW4  (extracellular)
   Genes: CDKL3

1814. prot_Q8IW41_exchange
   => prot_Q8IW41  (extracellular)
   Genes: MAPKAPK5

1815. prot_Q8IWQ3_exchange
   => prot_Q8IWQ3  (extracellular)
   Genes: BRSK2

1816. prot_Q8IWU2_exchange
   => prot_Q8IWU2  (extracellular)
   Genes: LMTK2

1817. prot_Q8IWU9_exchange
   => prot_Q8IWU9  (extracellular)
   Genes: TPH2

1818. prot_Q8IWW8_exchange
   => prot_Q8IWW8  (extracellular)
   Genes: ADHFE1

1819. prot_Q8IWX5_exchange
   => prot_Q8IWX5  (extracellular)
   Genes: SGPP2

1820. prot_Q8IX04_exchange
   => prot_Q8IX04  (extracellular)
   Genes: UEVLD

1821. prot_Q8IXJ6_exchange
   => prot_Q8IXJ6  (extracellular)
   Genes: SIRT2

1822. prot_Q8IXK2_exchange
   => prot_Q8IXK2  (extracellular)
   Genes: GALNT12

1823. prot_Q8IXW5_exchange
   => prot_Q8IXW5  (extracellular)
   Genes: RPAP2

1824. prot_Q8IY17_exchange
   => prot_Q8IY17  (extracellular)
   Genes: PNPLA6

1825. prot_Q8IY26_exchange
   => prot_Q8IY26  (extracellular)
   Genes: PLPP6

1826. prot_Q8IYK4_exchange
   => prot_Q8IYK4  (extracellular)
   Genes: COLGALT2

1827. prot_Q8IYP9_exchange
   => prot_Q8IYP9  (extracellular)
   Genes: ZDHHC23

1828. prot_Q8IYT8_exchange
   => prot_Q8IYT8  (extracellular)
   Genes: ULK2

1829. prot_Q8IZ52_exchange
   => prot_Q8IZ52  (extracellular)
   Genes: CHPF

1830. prot_Q8IZD2_exchange
   => prot_Q8IZD2  (extracellular)
   Genes: KMT2E

1831. prot_Q8IZL9_exchange
   => prot_Q8IZL9  (extracellular)
   Genes: CDK20

1832. prot_Q8IZN3_exchange
   => prot_Q8IZN3  (extracellular)
   Genes: ZDHHC14

1833. prot_Q8IZP7_exchange
   => prot_Q8IZP7  (extracellular)
   Genes: HS6ST3

1834. prot_Q8IZT8_exchange
   => prot_Q8IZT8  (extracellular)
   Genes: HS3ST5

1835. prot_Q8IZV5_exchange
   => prot_Q8IZV5  (extracellular)
   Genes: RDH10

1836. prot_Q8N0V5_exchange
   => prot_Q8N0V5  (extracellular)
   Genes: GCNT2

1837. prot_Q8N0W3_exchange
   => prot_Q8N0W3  (extracellular)
   Genes: FCSK

1838. prot_Q8N0X4_exchange
   => prot_Q8N0X4  (extracellular)
   Genes: CLYBL

1839. prot_Q8N0Y7_exchange
   => prot_Q8N0Y7  (extracellular)
   Genes: PGAM4

1840. prot_Q8N118_exchange
   => prot_Q8N118  (extracellular)
   Genes: CYP4X1

1841. prot_Q8N142_exchange
   => prot_Q8N142  (extracellular)
   Genes: ADSS1

1842. prot_Q8N159_exchange
   => prot_Q8N159  (extracellular)
   Genes: NAGS

1843. prot_Q8N1F7_exchange
   => prot_Q8N1F7  (extracellular)
   Genes: NUP93

1844. prot_Q8N1Q1_exchange
   => prot_Q8N1Q1  (extracellular)
   Genes: CA13

1845. prot_Q8N2A8_exchange
   => prot_Q8N2A8  (extracellular)
   Genes: PLD6

1846. prot_Q8N2K0_exchange
   => prot_Q8N2K0  (extracellular)
   Genes: ABHD12

1847. prot_Q8N335_exchange
   => prot_Q8N335  (extracellular)
   Genes: GPD1L

1848. prot_Q8N3E9_exchange
   => prot_Q8N3E9  (extracellular)
   Genes: PLCD3

1849. prot_Q8N3J5_exchange
   => prot_Q8N3J5  (extracellular)
   Genes: PPM1K

1850. prot_Q8N3T1_exchange
   => prot_Q8N3T1  (extracellular)
   Genes: GALNT15

1851. prot_Q8N3Y7_exchange
   => prot_Q8N3Y7  (extracellular)
   Genes: SDR16C5

1852. prot_Q8N428_exchange
   => prot_Q8N428  (extracellular)
   Genes: GALNT16

1853. prot_Q8N4A0_exchange
   => prot_Q8N4A0  (extracellular)
   Genes: GALNT4

1854. prot_Q8N4C8_exchange
   => prot_Q8N4C8  (extracellular)
   Genes: MINK1

1855. prot_Q8N4E7_exchange
   => prot_Q8N4E7  (extracellular)
   Genes: FTMT

1856. prot_Q8N4L2_exchange
   => prot_Q8N4L2  (extracellular)
   Genes: PIP4P2

1857. prot_Q8N4Q0_exchange
   => prot_Q8N4Q0  (extracellular)
   Genes: PTGR3

1858. prot_Q8N4T8_exchange
   => prot_Q8N4T8  (extracellular)
   Genes: CBR4

1859. prot_Q8N568_exchange
   => prot_Q8N568  (extracellular)
   Genes: DCLK2

1860. prot_Q8N5B7_exchange
   => prot_Q8N5B7  (extracellular)
   Genes: CERS5

1861. prot_Q8N5D6_exchange
   => prot_Q8N5D6  (extracellular)
   Genes: GBGT1

1862. prot_Q8N5M1_exchange
   => prot_Q8N5M1  (extracellular)
   Genes: ATPAF2

1863. prot_Q8N5S9_exchange
   => prot_Q8N5S9  (extracellular)
   Genes: CAMKK1

1864. prot_Q8N5Z0_exchange
   => prot_Q8N5Z0  (extracellular)
   Genes: AADAT

1865. prot_Q8N6G5_exchange
   => prot_Q8N6G5  (extracellular)
   Genes: CSGALNACT2

1866. prot_Q8N6T7_exchange
   => prot_Q8N6T7  (extracellular)
   Genes: SIRT6

1867. prot_Q8N752_exchange
   => prot_Q8N752  (extracellular)
   Genes: CSNK1A1L

1868. prot_Q8N8M0_exchange
   => prot_Q8N8M0  (extracellular)
   Genes: NAT16

1869. prot_Q8N8Y2_exchange
   => prot_Q8N8Y2  (extracellular)
   Genes: ATP6V0D2

1870. prot_Q8N961_exchange
   => prot_Q8N961  (extracellular)
   Genes: ABTB2

1871. prot_Q8N966_exchange
   => prot_Q8N966  (extracellular)
   Genes: ZDHHC22

1872. prot_Q8N9L9_exchange
   => prot_Q8N9L9  (extracellular)
   Genes: ACOT4

1873. prot_Q8NB16_exchange
   => prot_Q8NB16  (extracellular)
   Genes: MLKL

1874. prot_Q8NB49_exchange
   => prot_Q8NB49  (extracellular)
   Genes: ATP11C

1875. prot_Q8NBE8_exchange
   => prot_Q8NBE8  (extracellular)
   Genes: ENSG00000213160

1876. prot_Q8NBJ5_exchange
   => prot_Q8NBJ5  (extracellular)
   Genes: COLGALT1

1877. prot_Q8NBL1_exchange
   => prot_Q8NBL1  (extracellular)
   Genes: POGLUT1

1878. prot_Q8NBM4_exchange
   => prot_Q8NBM4  (extracellular)
   Genes: UBAC2

1879. prot_Q8NBN7_exchange
   => prot_Q8NBN7  (extracellular)
   Genes: RDH13

1880. prot_Q8NBQ5_exchange
   => prot_Q8NBQ5  (extracellular)
   Genes: HSD17B11

1881. prot_Q8NBV4_exchange
   => prot_Q8NBV4  (extracellular)
   Genes: PLPP7

1882. prot_Q8NBX0_exchange
   => prot_Q8NBX0  (extracellular)
   Genes: SCCPDH

1883. prot_Q8NBZ7_exchange
   => prot_Q8NBZ7  (extracellular)
   Genes: UXS1

1884. prot_Q8NCC3_exchange
   => prot_Q8NCC3  (extracellular)
   Genes: PLA2G15

1885. prot_Q8NCE2_exchange
   => prot_Q8NCE2  (extracellular)
   Genes: MTMR14

1886. prot_Q8NCG5_exchange
   => prot_Q8NCG5  (extracellular)
   Genes: CHST4

1887. prot_Q8NCG7_exchange
   => prot_Q8NCG7  (extracellular)
   Genes: DAGLB

1888. prot_Q8NCH0_exchange
   => prot_Q8NCH0  (extracellular)
   Genes: CHST14

1889. prot_Q8NCJ5_exchange
   => prot_Q8NCJ5  (extracellular)
   Genes: SPRYD3

1890. prot_Q8NCL4_exchange
   => prot_Q8NCL4  (extracellular)
   Genes: GALNT6

1891. prot_Q8NCN5_exchange
   => prot_Q8NCN5  (extracellular)
   Genes: PDPR

1892. prot_Q8NCR0_exchange
   => prot_Q8NCR0  (extracellular)
   Genes: B3GALNT2

1893. prot_Q8NCW6_exchange
   => prot_Q8NCW6  (extracellular)
   Genes: GALNT11

1894. prot_Q8NDV1_exchange
   => prot_Q8NDV1  (extracellular)
   Genes: ST6GALNAC3

1895. prot_Q8NE62_exchange
   => prot_Q8NE62  (extracellular)
   Genes: CHDH

1896. prot_Q8NEB5_exchange
   => prot_Q8NEB5  (extracellular)
   Genes: PLPP5

1897. prot_Q8NEB9_exchange
   => prot_Q8NEB9  (extracellular)
   Genes: PIK3C3

1898. prot_Q8NEJ0_exchange
   => prot_Q8NEJ0  (extracellular)
   Genes: DUSP18

1899. prot_Q8NER5_exchange
   => prot_Q8NER5  (extracellular)
   Genes: ACVR1C

1900. prot_Q8NET6_exchange
   => prot_Q8NET6  (extracellular)
   Genes: CHST13

1901. prot_Q8NEV4_exchange
   => prot_Q8NEV4  (extracellular)
   Genes: MYO3A

1902. prot_Q8NEX9_exchange
   => prot_Q8NEX9  (extracellular)
   Genes: SDR9C7

1903. prot_Q8NEY4_exchange
   => prot_Q8NEY4  (extracellular)
   Genes: ATP6V1C2

1904. prot_Q8NEZ4_exchange
   => prot_Q8NEZ4  (extracellular)
   Genes: KMT2C

1905. prot_Q8NF37_exchange
   => prot_Q8NF37  (extracellular)
   Genes: LPCAT1

1906. prot_Q8NFF5_exchange
   => prot_Q8NFF5  (extracellular)
   Genes: FLAD1

1907. prot_Q8NFH3_exchange
   => prot_Q8NFH3  (extracellular)
   Genes: NUP43

1908. prot_Q8NFH4_exchange
   => prot_Q8NFH4  (extracellular)
   Genes: NUP37

1909. prot_Q8NFH5_exchange
   => prot_Q8NFH5  (extracellular)
   Genes: NUP35

1910. prot_Q8NFI3_exchange
   => prot_Q8NFI3  (extracellular)
   Genes: ENGASE

1911. prot_Q8NFL0_exchange
   => prot_Q8NFL0  (extracellular)
   Genes: B3GNT7

1912. prot_Q8NFM4_exchange
   => prot_Q8NFM4  (extracellular)
   Genes: ADCY4

1913. prot_Q8NFP7_exchange
   => prot_Q8NFP7  (extracellular)
   Genes: NUDT10

1914. prot_Q8NFU5_exchange
   => prot_Q8NFU5  (extracellular)
   Genes: IPMK

1915. prot_Q8NFW8_exchange
   => prot_Q8NFW8  (extracellular)
   Genes: CMAS

1916. prot_Q8NG66_exchange
   => prot_Q8NG66  (extracellular)
   Genes: NEK11

1917. prot_Q8NHS2_exchange
   => prot_Q8NHS2  (extracellular)
   Genes: GOT1L1

1918. prot_Q8NHU3_exchange
   => prot_Q8NHU3  (extracellular)
   Genes: SGMS2

1919. prot_Q8NHY0_exchange
   => prot_Q8NHY0  (extracellular)
   Genes: B4GALNT2

1920. prot_Q8TAS1_exchange
   => prot_Q8TAS1  (extracellular)
   Genes: UHMK1

1921. prot_Q8TB92_exchange
   => prot_Q8TB92  (extracellular)
   Genes: HMGCLL1

1922. prot_Q8TBE9_exchange
   => prot_Q8TBE9  (extracellular)
   Genes: NANP

1923. prot_Q8TBF5_exchange
   => prot_Q8TBF5  (extracellular)
   Genes: PIGX

1924. prot_Q8TBG4_exchange
   => prot_Q8TBG4  (extracellular)
   Genes: ETNPPL

1925. prot_Q8TBX8_exchange
   => prot_Q8TBX8  (extracellular)
   Genes: PIP4K2C

1926. prot_Q8TC12_exchange
   => prot_Q8TC12  (extracellular)
   Genes: RDH11

1927. prot_Q8TCD5_exchange
   => prot_Q8TCD5  (extracellular)
   Genes: NT5C

1928. prot_Q8TCD6_exchange
   => prot_Q8TCD6  (extracellular)
   Genes: PHOSPHO2

1929. prot_Q8TCG2_exchange
   => prot_Q8TCG2  (extracellular)
   Genes: PI4K2B

1930. prot_Q8TCG5_exchange
   => prot_Q8TCG5  (extracellular)
   Genes: CPT1C

1931. prot_Q8TCJ2_exchange
   => prot_Q8TCJ2  (extracellular)
   Genes: STT3B

1932. prot_Q8TCS8_exchange
   => prot_Q8TCS8  (extracellular)
   Genes: PNPT1

1933. prot_Q8TCT0_exchange
   => prot_Q8TCT0  (extracellular)
   Genes: CERK

1934. prot_Q8TD08_exchange
   => prot_Q8TD08  (extracellular)
   Genes: MAPK15

1935. prot_Q8TD19_exchange
   => prot_Q8TD19  (extracellular)
   Genes: NEK9

1936. prot_Q8TD30_exchange
   => prot_Q8TD30  (extracellular)
   Genes: GPT2

1937. prot_Q8TDC3_exchange
   => prot_Q8TDC3  (extracellular)
   Genes: BRSK1

1938. prot_Q8TDN7_exchange
   => prot_Q8TDN7  (extracellular)
   Genes: ACER1

1939. prot_Q8TDQ7_exchange
   => prot_Q8TDQ7  (extracellular)
   Genes: GNPDA2

1940. prot_Q8TDR2_exchange
   => prot_Q8TDR2  (extracellular)
   Genes: STK35

1941. prot_Q8TDX5_exchange
   => prot_Q8TDX5  (extracellular)
   Genes: ACMSD

1942. prot_Q8TDX6_exchange
   => prot_Q8TDX6  (extracellular)
   Genes: CSGALNACT1

1943. prot_Q8TDX7_exchange
   => prot_Q8TDX7  (extracellular)
   Genes: NEK7

1944. prot_Q8TE04_exchange
   => prot_Q8TE04  (extracellular)
   Genes: PANK1

1945. prot_Q8TE77_exchange
   => prot_Q8TE77  (extracellular)
   Genes: SSH3

1946. prot_Q8TE99_exchange
   => prot_Q8TE99  (extracellular)
   Genes: PXYLP1

1947. prot_Q8TED1_exchange
   => prot_Q8TED1  (extracellular)
   Genes: GPX8

1948. prot_Q8TEK3_exchange
   => prot_Q8TEK3  (extracellular)
   Genes: DOT1L

1949. prot_Q8TEM1_exchange
   => prot_Q8TEM1  (extracellular)
   Genes: NUP210

1950. prot_Q8TEQ8_exchange
   => prot_Q8TEQ8  (extracellular)
   Genes: PIGO

1951. prot_Q8TET4_exchange
   => prot_Q8TET4  (extracellular)
   Genes: GANC

1952. prot_Q8TF08_exchange
   => prot_Q8TF08  (extracellular)
   Genes: COX7B2

1953. prot_Q8WTR2_exchange
   => prot_Q8WTR2  (extracellular)
   Genes: DUSP19

1954. prot_Q8WTS1_exchange
   => prot_Q8WTS1  (extracellular)
   Genes: ABHD5

1955. prot_Q8WTS6_exchange
   => prot_Q8WTS6  (extracellular)
   Genes: ENSG00000145391

1956. prot_Q8WTX9_exchange
   => prot_Q8WTX9  (extracellular)
   Genes: ZDHHC1

1957. prot_Q8WU03_exchange
   => prot_Q8WU03  (extracellular)
   Genes: GLYATL2

1958. prot_Q8WU08_exchange
   => prot_Q8WU08  (extracellular)
   Genes: STK32A

1959. prot_Q8WUD6_exchange
   => prot_Q8WUD6  (extracellular)
   Genes: CHPT1

1960. prot_Q8WUK0_exchange
   => prot_Q8WUK0  (extracellular)
   Genes: PTPMT1

1961. prot_Q8WUM0_exchange
   => prot_Q8WUM0  (extracellular)
   Genes: NUP133

1962. prot_Q8WUS8_exchange
   => prot_Q8WUS8  (extracellular)
   Genes: SDR42E1

1963. prot_Q8WUY8_exchange
   => prot_Q8WUY8  (extracellular)
   Genes: NAT14

1964. prot_Q8WVB3_exchange
   => prot_Q8WVB3  (extracellular)
   Genes: HEXD

1965. prot_Q8WVQ1_exchange
   => prot_Q8WVQ1  (extracellular)
   Genes: CANT1

1966. prot_Q8WVX9_exchange
   => prot_Q8WVX9  (extracellular)
   Genes: FAR1

1967. prot_Q8WVY7_exchange
   => prot_Q8WVY7  (extracellular)
   Genes: UBLCP1

1968. prot_Q8WVZ1_exchange
   => prot_Q8WVZ1  (extracellular)
   Genes: ZDHHC19

1969. prot_Q8WW27_exchange
   => prot_Q8WW27  (extracellular)
   Genes: APOBEC4

1970. prot_Q8WWQ2_exchange
   => prot_Q8WWQ2  (extracellular)
   Genes: HPSE2

1971. prot_Q8WWR8_exchange
   => prot_Q8WWR8  (extracellular)
   Genes: NEU4

1972. prot_Q8WWY3_exchange
   => prot_Q8WWY3  (extracellular)
   Genes: PRPF31

1973. prot_Q8WXE1_exchange
   => prot_Q8WXE1  (extracellular)
   Genes: ENSG00000164053

1974. prot_Q8WXI4_exchange
   => prot_Q8WXI4  (extracellular)
   Genes: ACOT11

1975. prot_Q8WXK4_exchange
   => prot_Q8WXK4  (extracellular)
   Genes: ASB12

1976. prot_Q8WXR4_exchange
   => prot_Q8WXR4  (extracellular)
   Genes: MYO3B

1977. prot_Q8WY54_exchange
   => prot_Q8WY54  (extracellular)
   Genes: PPM1E

1978. prot_Q8WYK0_exchange
   => prot_Q8WYK0  (extracellular)
   Genes: ACOT12

1979. prot_Q8WYL5_exchange
   => prot_Q8WYL5  (extracellular)
   Genes: SSH1

1980. prot_Q8WYR1_exchange
   => prot_Q8WYR1  (extracellular)
   Genes: PIK3R5

1981. prot_Q8WZ04_exchange
   => prot_Q8WZ04  (extracellular)
   Genes: LRRC51

1982. prot_Q8WZ42_exchange
   => prot_Q8WZ42  (extracellular)
   Genes: TTN

1983. prot_Q8WZA1_exchange
   => prot_Q8WZA1  (extracellular)
   Genes: POMGNT1

1984. prot_Q92185_exchange
   => prot_Q92185  (extracellular)
   Genes: ST8SIA1

1985. prot_Q92187_exchange
   => prot_Q92187  (extracellular)
   Genes: ST8SIA4

1986. prot_Q92506_exchange
   => prot_Q92506  (extracellular)
   Genes: ENSG00000112474

1987. prot_Q92521_exchange
   => prot_Q92521  (extracellular)
   Genes: PIGB

1988. prot_Q92523_exchange
   => prot_Q92523  (extracellular)
   Genes: CPT1B

1989. prot_Q92535_exchange
   => prot_Q92535  (extracellular)
   Genes: PIGC

1990. prot_Q92539_exchange
   => prot_Q92539  (extracellular)
   Genes: LPIN2

1991. prot_Q92551_exchange
   => prot_Q92551  (extracellular)
   Genes: IP6K1

1992. prot_Q92562_exchange
   => prot_Q92562  (extracellular)
   Genes: FIG4

1993. prot_Q92569_exchange
   => prot_Q92569  (extracellular)
   Genes: PIK3R3

1994. prot_Q92604_exchange
   => prot_Q92604  (extracellular)
   Genes: LPGAT1

1995. prot_Q92621_exchange
   => prot_Q92621  (extracellular)
   Genes: NUP205

1996. prot_Q92626_exchange
   => prot_Q92626  (extracellular)
   Genes: PXDN

1997. prot_Q92630_exchange
   => prot_Q92630  (extracellular)
   Genes: DYRK2

1998. prot_Q92643_exchange
   => prot_Q92643  (extracellular)
   Genes: PIGK

1999. prot_Q92685_exchange
   => prot_Q92685  (extracellular)
   Genes: ALG3

2000. prot_Q92729_exchange
   => prot_Q92729  (extracellular)
   Genes: PTPRU

2001. prot_Q92772_exchange
   => prot_Q92772  (extracellular)
   Genes: CDKL2

2002. prot_Q92781_exchange
   => prot_Q92781  (extracellular)
   Genes: RDH5

2003. prot_Q92800_exchange
   => prot_Q92800  (extracellular)
   Genes: EZH1

2004. prot_Q92813_exchange
   => prot_Q92813  (extracellular)
   Genes: DIO2

2005. prot_Q92820_exchange
   => prot_Q92820  (extracellular)
   Genes: GGH

2006. prot_Q92835_exchange
   => prot_Q92835  (extracellular)
   Genes: INPP5D

2007. prot_Q92871_exchange
   => prot_Q92871  (extracellular)
   Genes: PMM1

2008. prot_Q92887_exchange
   => prot_Q92887  (extracellular)
   Genes: ABCC2

2009. prot_Q92903_exchange
   => prot_Q92903  (extracellular)
   Genes: CDS1

2010. prot_Q92918_exchange
   => prot_Q92918  (extracellular)
   Genes: MAP4K1

2011. prot_Q92932_exchange
   => prot_Q92932  (extracellular)
   Genes: PTPRN2

2012. prot_Q92935_exchange
   => prot_Q92935  (extracellular)
   Genes: EXTL1

2013. prot_Q92947_exchange
   => prot_Q92947  (extracellular)
   Genes: GCDH

2014. prot_Q92988_exchange
   => prot_Q92988  (extracellular)
   Genes: DLX4

2015. prot_Q93015_exchange
   => prot_Q93015  (extracellular)
   Genes: NAA80

2016. prot_Q93050_exchange
   => prot_Q93050  (extracellular)
   Genes: ATP6V0A1

2017. prot_Q93063_exchange
   => prot_Q93063  (extracellular)
   Genes: EXT2

2018. prot_Q93070_exchange
   => prot_Q93070  (extracellular)
   Genes: ART4

2019. prot_Q93084_exchange
   => prot_Q93084  (extracellular)
   Genes: ATP2A3

2020. prot_Q93088_exchange
   => prot_Q93088  (extracellular)
   Genes: BHMT

2021. prot_Q93096_exchange
   => prot_Q93096  (extracellular)
   Genes: PTP4A1

2022. prot_Q93099_exchange
   => prot_Q93099  (extracellular)
   Genes: HGD

2023. prot_Q93100_exchange
   => prot_Q93100  (extracellular)
   Genes: PHKB

2024. prot_Q969F9_exchange
   => prot_Q969F9  (extracellular)
   Genes: HPS3

2025. prot_Q969G6_exchange
   => prot_Q969G6  (extracellular)
   Genes: RFK

2026. prot_Q969I3_exchange
   => prot_Q969I3  (extracellular)
   Genes: GLYATL1

2027. prot_Q969K7_exchange
   => prot_Q969K7  (extracellular)
   Genes: TMEM54

2028. prot_Q969N2_exchange
   => prot_Q969N2  (extracellular)
   Genes: PIGT

2029. prot_Q969S9_exchange
   => prot_Q969S9  (extracellular)
   Genes: GFM2

2030. prot_Q969T7_exchange
   => prot_Q969T7  (extracellular)
   Genes: NT5C3B

2031. prot_Q969W1_exchange
   => prot_Q969W1  (extracellular)
   Genes: ZDHHC16

2032. prot_Q969X2_exchange
   => prot_Q969X2  (extracellular)
   Genes: ST6GALNAC6

2033. prot_Q96A05_exchange
   => prot_Q96A05  (extracellular)
   Genes: ATP6V1E2

2034. prot_Q96A11_exchange
   => prot_Q96A11  (extracellular)
   Genes: GAL3ST3

2035. prot_Q96AB6_exchange
   => prot_Q96AB6  (extracellular)
   Genes: NTAN1

2036. prot_Q96AD5_exchange
   => prot_Q96AD5  (extracellular)
   Genes: PNPLA2

2037. prot_Q96AT9_exchange
   => prot_Q96AT9  (extracellular)
   Genes: RPE

2038. prot_Q96BR1_exchange
   => prot_Q96BR1  (extracellular)
   Genes: SGK3

2039. prot_Q96BZ4_exchange
   => prot_Q96BZ4  (extracellular)
   Genes: PLD4

2040. prot_Q96C11_exchange
   => prot_Q96C11  (extracellular)
   Genes: FGGY

2041. prot_Q96C23_exchange
   => prot_Q96C23  (extracellular)
   Genes: GALM

2042. prot_Q96C36_exchange
   => prot_Q96C36  (extracellular)
   Genes: PYCR2

2043. prot_Q96C45_exchange
   => prot_Q96C45  (extracellular)
   Genes: ULK4

2044. prot_Q96CD2_exchange
   => prot_Q96CD2  (extracellular)
   Genes: PPCDC

2045. prot_Q96CM8_exchange
   => prot_Q96CM8  (extracellular)
   Genes: ACSF2

2046. prot_Q96DU7_exchange
   => prot_Q96DU7  (extracellular)
   Genes: ITPKC

2047. prot_Q96EB6_exchange
   => prot_Q96EB6  (extracellular)
   Genes: SIRT1

2048. prot_Q96EF0_exchange
   => prot_Q96EF0  (extracellular)
   Genes: MTMR8

2049. prot_Q96EK6_exchange
   => prot_Q96EK6  (extracellular)
   Genes: GNPNAT1

2050. prot_Q96EU7_exchange
   => prot_Q96EU7  (extracellular)
   Genes: C1GALT1C1

2051. prot_Q96EY8_exchange
   => prot_Q96EY8  (extracellular)
   Genes: MMAB

2052. prot_Q96F10_exchange
   => prot_Q96F10  (extracellular)
   Genes: SAT2

2053. prot_Q96F25_exchange
   => prot_Q96F25  (extracellular)
   Genes: ALG14

2054. prot_Q96FL9_exchange
   => prot_Q96FL9  (extracellular)
   Genes: GALNT14

2055. prot_Q96G03_exchange
   => prot_Q96G03  (extracellular)
   Genes: PGM2

2056. prot_Q96G23_exchange
   => prot_Q96G23  (extracellular)
   Genes: CERS2

2057. prot_Q96G61_exchange
   => prot_Q96G61  (extracellular)
   Genes: NUDT11

2058. prot_Q96GA7_exchange
   => prot_Q96GA7  (extracellular)
   Genes: SDSL

2059. prot_Q96GD0_exchange
   => prot_Q96GD0  (extracellular)
   Genes: PDXP

2060. prot_Q96GD4_exchange
   => prot_Q96GD4  (extracellular)
   Genes: AURKB

2061. prot_Q96GM1_exchange
   => prot_Q96GM1  (extracellular)
   Genes: PLPPR2

2062. prot_Q96GP6_exchange
   => prot_Q96GP6  (extracellular)
   Genes: SCARF2

2063. prot_Q96GR2_exchange
   => prot_Q96GR2  (extracellular)
   Genes: ACSBG1

2064. prot_Q96GR4_exchange
   => prot_Q96GR4  (extracellular)
   Genes: ZDHHC12

2065. prot_Q96GW9_exchange
   => prot_Q96GW9  (extracellular)
   Genes: MARS2

2066. prot_Q96GX5_exchange
   => prot_Q96GX5  (extracellular)
   Genes: MASTL

2067. prot_Q96GX9_exchange
   => prot_Q96GX9  (extracellular)
   Genes: APIP

2068. prot_Q96H96_exchange
   => prot_Q96H96  (extracellular)
   Genes: COQ2

2069. prot_Q96HA8_exchange
   => prot_Q96HA8  (extracellular)
   Genes: NTAQ1

2070. prot_Q96HD9_exchange
   => prot_Q96HD9  (extracellular)
   Genes: ACY3

2071. prot_Q96HN2_exchange
   => prot_Q96HN2  (extracellular)
   Genes: AHCYL2

2072. prot_Q96HS1_exchange
   => prot_Q96HS1  (extracellular)
   Genes: PGAM5

2073. prot_Q96HY7_exchange
   => prot_Q96HY7  (extracellular)
   Genes: DHTKD1

2074. prot_Q96I15_exchange
   => prot_Q96I15  (extracellular)
   Genes: SCLY

2075. prot_Q96I23_exchange
   => prot_Q96I23  (extracellular)
   Genes: PYURF

2076. prot_Q96I59_exchange
   => prot_Q96I59  (extracellular)
   Genes: NARS2

2077. prot_Q96I99_exchange
   => prot_Q96I99  (extracellular)
   Genes: SUCLG2

2078. prot_Q96IJ6_exchange
   => prot_Q96IJ6  (extracellular)
   Genes: GMPPA

2079. prot_Q96IV6_exchange
   => prot_Q96IV6  (extracellular)
   Genes: FAXDC2

2080. prot_Q96IX5_exchange
   => prot_Q96IX5  (extracellular)
   Genes: ATP5MK

2081. prot_Q96J66_exchange
   => prot_Q96J66  (extracellular)
   Genes: ABCC11

2082. prot_Q96J92_exchange
   => prot_Q96J92  (extracellular)
   Genes: WNK4

2083. prot_Q96JF0_exchange
   => prot_Q96JF0  (extracellular)
   Genes: ST6GAL2

2084. prot_Q96K12_exchange
   => prot_Q96K12  (extracellular)
   Genes: FAR2

2085. prot_Q96KB5_exchange
   => prot_Q96KB5  (extracellular)
   Genes: PBK

2086. prot_Q96KJ9_exchange
   => prot_Q96KJ9  (extracellular)
   Genes: COX4I2

2087. prot_Q96KN2_exchange
   => prot_Q96KN2  (extracellular)
   Genes: CNDP1

2088. prot_Q96KP4_exchange
   => prot_Q96KP4  (extracellular)
   Genes: CNDP2

2089. prot_Q96KQ7_exchange
   => prot_Q96KQ7  (extracellular)
   Genes: EHMT2

2090. prot_Q96L15_exchange
   => prot_Q96L15  (extracellular)
   Genes: ART5

2091. prot_Q96L34_exchange
   => prot_Q96L34  (extracellular)
   Genes: MARK4

2092. prot_Q96L58_exchange
   => prot_Q96L58  (extracellular)
   Genes: B3GALT6

2093. prot_Q96L73_exchange
   => prot_Q96L73  (extracellular)
   Genes: NSD1

2094. prot_Q96LB4_exchange
   => prot_Q96LB4  (extracellular)
   Genes: ATP6V1G3

2095. prot_Q96LZ3_exchange
   => prot_Q96LZ3  (extracellular)
   Genes: PPP3R2

2096. prot_Q96M32_exchange
   => prot_Q96M32  (extracellular)
   Genes: AK7

2097. prot_Q96M60_exchange
   => prot_Q96M60  (extracellular)
   Genes: FAM227B

2098. prot_Q96MA6_exchange
   => prot_Q96MA6  (extracellular)
   Genes: AK8

2099. prot_Q96MI6_exchange
   => prot_Q96MI6  (extracellular)
   Genes: PPM1M

2100. prot_Q96MM7_exchange
   => prot_Q96MM7  (extracellular)
   Genes: HS6ST2

2101. prot_Q96MV8_exchange
   => prot_Q96MV8  (extracellular)
   Genes: ZDHHC15

2102. prot_Q96N66_exchange
   => prot_Q96N66  (extracellular)
   Genes: MBOAT7

2103. prot_Q96N76_exchange
   => prot_Q96N76  (extracellular)
   Genes: UROC1

2104. prot_Q96NR8_exchange
   => prot_Q96NR8  (extracellular)
   Genes: RDH12

2105. prot_Q96NU7_exchange
   => prot_Q96NU7  (extracellular)
   Genes: AMDHD1

2106. prot_Q96NX5_exchange
   => prot_Q96NX5  (extracellular)
   Genes: CAMK1G

2107. prot_Q96P26_exchange
   => prot_Q96P26  (extracellular)
   Genes: NT5C1B

2108. prot_Q96PC2_exchange
   => prot_Q96PC2  (extracellular)
   Genes: IP6K3

2109. prot_Q96PD6_exchange
   => prot_Q96PD6  (extracellular)
   Genes: MOGAT1

2110. prot_Q96PD7_exchange
   => prot_Q96PD7  (extracellular)
   Genes: DGAT2

2111. prot_Q96PE3_exchange
   => prot_Q96PE3  (extracellular)
   Genes: INPP4A

2112. prot_Q96PE7_exchange
   => prot_Q96PE7  (extracellular)
   Genes: MCEE

2113. prot_Q96PF2_exchange
   => prot_Q96PF2  (extracellular)
   Genes: TSSK2

2114. prot_Q96PN6_exchange
   => prot_Q96PN6  (extracellular)
   Genes: ADCY10

2115. prot_Q96PN8_exchange
   => prot_Q96PN8  (extracellular)
   Genes: TSSK3

2116. prot_Q96PY6_exchange
   => prot_Q96PY6  (extracellular)
   Genes: NEK1

2117. prot_Q96Q04_exchange
   => prot_Q96Q04  (extracellular)
   Genes: LMTK3

2118. prot_Q96Q11_exchange
   => prot_Q96Q11  (extracellular)
   Genes: TRNT1

2119. prot_Q96Q15_exchange
   => prot_Q96Q15  (extracellular)
   Genes: SMG1

2120. prot_Q96Q40_exchange
   => prot_Q96Q40  (extracellular)
   Genes: CDK15

2121. prot_Q96QD8_exchange
   => prot_Q96QD8  (extracellular)
   Genes: SLC38A2

2122. prot_Q96QI5_exchange
   => prot_Q96QI5  (extracellular)
   Genes: HS3ST6

2123. prot_Q96QS6_exchange
   => prot_Q96QS6  (extracellular)
   Genes: PSKH2

2124. prot_Q96QT4_exchange
   => prot_Q96QT4  (extracellular)
   Genes: TRPM7

2125. prot_Q96RG2_exchange
   => prot_Q96RG2  (extracellular)
   Genes: PASK

2126. prot_Q96RP7_exchange
   => prot_Q96RP7  (extracellular)
   Genes: GAL3ST4

2127. prot_Q96RP9_exchange
   => prot_Q96RP9  (extracellular)
   Genes: GFM1

2128. prot_Q96RQ3_exchange
   => prot_Q96RQ3  (extracellular)
   Genes: MCCC1

2129. prot_Q96RQ9_exchange
   => prot_Q96RQ9  (extracellular)
   Genes: IL4I1

2130. prot_Q96RR4_exchange
   => prot_Q96RR4  (extracellular)
   Genes: CAMKK2

2131. prot_Q96RU7_exchange
   => prot_Q96RU7  (extracellular)
   Genes: TRIB3

2132. prot_Q96S38_exchange
   => prot_Q96S38  (extracellular)
   Genes: RPS6KC1

2133. prot_Q96S44_exchange
   => prot_Q96S44  (extracellular)
   Genes: TP53RK

2134. prot_Q96S52_exchange
   => prot_Q96S52  (extracellular)
   Genes: PIGS

2135. prot_Q96S53_exchange
   => prot_Q96S53  (extracellular)
   Genes: TESK2

2136. prot_Q96SB4_exchange
   => prot_Q96SB4  (extracellular)
   Genes: SRPK1

2137. prot_Q96SL4_exchange
   => prot_Q96SL4  (extracellular)
   Genes: GPX7

2138. prot_Q96SQ9_exchange
   => prot_Q96SQ9  (extracellular)
   Genes: CYP2S1

2139. prot_Q96SZ5_exchange
   => prot_Q96SZ5  (extracellular)
   Genes: ADO

2140. prot_Q96T53_exchange
   => prot_Q96T53  (extracellular)
   Genes: MBOAT4

2141. prot_Q96T66_exchange
   => prot_Q96T66  (extracellular)
   Genes: NMNAT3

2142. prot_Q96T68_exchange
   => prot_Q96T68  (extracellular)
   Genes: SETDB2

2143. prot_Q99259_exchange
   => prot_Q99259  (extracellular)
   Genes: GAD1

2144. prot_Q99424_exchange
   => prot_Q99424  (extracellular)
   Genes: ACOX2

2145. prot_Q99426_exchange
   => prot_Q99426  (extracellular)
   Genes: TBCB

2146. prot_Q99437_exchange
   => prot_Q99437  (extracellular)
   Genes: ATP6V0B

2147. prot_Q99447_exchange
   => prot_Q99447  (extracellular)
   Genes: PCYT2

2148. prot_Q99487_exchange
   => prot_Q99487  (extracellular)
   Genes: PAFAH2

2149. prot_Q99489_exchange
   => prot_Q99489  (extracellular)
   Genes: DDO

2150. prot_Q99502_exchange
   => prot_Q99502  (extracellular)
   Genes: EYA1

2151. prot_Q99504_exchange
   => prot_Q99504  (extracellular)
   Genes: EYA3

2152. prot_Q99518_exchange
   => prot_Q99518  (extracellular)
   Genes: FMO2

2153. prot_Q99519_exchange
   => prot_Q99519  (extracellular)
   Genes: ENSG00000184494

2154. prot_Q99538_exchange
   => prot_Q99538  (extracellular)
   Genes: LGMN

2155. prot_Q99541_exchange
   => prot_Q99541  (extracellular)
   Genes: PLIN2

2156. prot_Q99558_exchange
   => prot_Q99558  (extracellular)
   Genes: MAP3K14

2157. prot_Q99567_exchange
   => prot_Q99567  (extracellular)
   Genes: NUP88

2158. prot_Q99570_exchange
   => prot_Q99570  (extracellular)
   Genes: PIK3R4

2159. prot_Q99638_exchange
   => prot_Q99638  (extracellular)
   Genes: RAD9A

2160. prot_Q99640_exchange
   => prot_Q99640  (extracellular)
   Genes: PKMYT1

2161. prot_Q99643_exchange
   => prot_Q99643  (extracellular)
   Genes: SDHC

2162. prot_Q99683_exchange
   => prot_Q99683  (extracellular)
   Genes: MAP3K5

2163. prot_Q99685_exchange
   => prot_Q99685  (extracellular)
   Genes: MGLL

2164. prot_Q99707_exchange
   => prot_Q99707  (extracellular)
   Genes: MTR

2165. prot_Q99714_exchange
   => prot_Q99714  (extracellular)
   Genes: HSD17B10

2166. prot_Q99735_exchange
   => prot_Q99735  (extracellular)
   Genes: MGST2

2167. prot_Q99743_exchange
   => prot_Q99743  (extracellular)
   Genes: NPAS2

2168. prot_Q99755_exchange
   => prot_Q99755  (extracellular)
   Genes: PIP5K1A

2169. prot_Q99759_exchange
   => prot_Q99759  (extracellular)
   Genes: MAP3K3

2170. prot_Q99766_exchange
   => prot_Q99766  (extracellular)
   Genes: DMAC2L

2171. prot_Q99798_exchange
   => prot_Q99798  (extracellular)
   Genes: ACO2

2172. prot_Q99807_exchange
   => prot_Q99807  (extracellular)
   Genes: COQ7

2173. prot_Q99943_exchange
   => prot_Q99943  (extracellular)
   Genes: AGPAT1

2174. prot_Q99952_exchange
   => prot_Q99952  (extracellular)
   Genes: PTPN18

2175. prot_Q99956_exchange
   => prot_Q99956  (extracellular)
   Genes: DUSP9

2176. prot_Q99986_exchange
   => prot_Q99986  (extracellular)
   Genes: VRK1

2177. prot_Q99999_exchange
   => prot_Q99999  (extracellular)
   Genes: GAL3ST1

2178. prot_Q9BPW9_exchange
   => prot_Q9BPW9  (extracellular)
   Genes: DHRS9

2179. prot_Q9BPX1_exchange
   => prot_Q9BPX1  (extracellular)
   Genes: HSD17B14

2180. prot_Q9BQ50_exchange
   => prot_Q9BQ50  (extracellular)
   Genes: TREX2

2181. prot_Q9BQ69_exchange
   => prot_Q9BQ69  (extracellular)
   Genes: MACROD1

2182. prot_Q9BQG0_exchange
   => prot_Q9BQG0  (extracellular)
   Genes: MYBBP1A

2183. prot_Q9BQG2_exchange
   => prot_Q9BQG2  (extracellular)
   Genes: NUDT12

2184. prot_Q9BQI3_exchange
   => prot_Q9BQI3  (extracellular)
   Genes: EIF2AK1

2185. prot_Q9BQK8_exchange
   => prot_Q9BQK8  (extracellular)
   Genes: LPIN3

2186. prot_Q9BR01_exchange
   => prot_Q9BR01  (extracellular)
   Genes: SULT4A1

2187. prot_Q9BRB3_exchange
   => prot_Q9BRB3  (extracellular)
   Genes: PIGQ

2188. prot_Q9BRC7_exchange
   => prot_Q9BRC7  (extracellular)
   Genes: PLCD4

2189. prot_Q9BRR6_exchange
   => prot_Q9BRR6  (extracellular)
   Genes: ADPGK

2190. prot_Q9BRS2_exchange
   => prot_Q9BRS2  (extracellular)
   Genes: RIOK1

2191. prot_Q9BSD7_exchange
   => prot_Q9BSD7  (extracellular)
   Genes: NTPCR

2192. prot_Q9BSE5_exchange
   => prot_Q9BSE5  (extracellular)
   Genes: AGMAT

2193. prot_Q9BT22_exchange
   => prot_Q9BT22  (extracellular)
   Genes: ALG1

2194. prot_Q9BT40_exchange
   => prot_Q9BT40  (extracellular)
   Genes: INPP5K

2195. prot_Q9BT43_exchange
   => prot_Q9BT43  (extracellular)
   Genes: POLR3GL

2196. prot_Q9BTE0_exchange
   => prot_Q9BTE0  (extracellular)
   Genes: NAT9

2197. prot_Q9BTU6_exchange
   => prot_Q9BTU6  (extracellular)
   Genes: PI4K2A

2198. prot_Q9BTY2_exchange
   => prot_Q9BTY2  (extracellular)
   Genes: FUCA2

2199. prot_Q9BTZ2_exchange
   => prot_Q9BTZ2  (extracellular)
   Genes: DHRS4

2200. prot_Q9BU02_exchange
   => prot_Q9BU02  (extracellular)
   Genes: THTPA

2201. prot_Q9BUB5_exchange
   => prot_Q9BUB5  (extracellular)
   Genes: MKNK1

2202. prot_Q9BUI4_exchange
   => prot_Q9BUI4  (extracellular)
   Genes: POLR3C

2203. prot_Q9BUM1_exchange
   => prot_Q9BUM1  (extracellular)
   Genes: G6PC3

2204. prot_Q9BUP3_exchange
   => prot_Q9BUP3  (extracellular)
   Genes: HTATIP2

2205. prot_Q9BUT1_exchange
   => prot_Q9BUT1  (extracellular)
   Genes: BDH2

2206. prot_Q9BV10_exchange
   => prot_Q9BV10  (extracellular)
   Genes: ALG12

2207. prot_Q9BV20_exchange
   => prot_Q9BV20  (extracellular)
   Genes: MRI1

2208. prot_Q9BV23_exchange
   => prot_Q9BV23  (extracellular)
   Genes: ABHD6

2209. prot_Q9BV47_exchange
   => prot_Q9BV47  (extracellular)
   Genes: DUSP26

2210. prot_Q9BV57_exchange
   => prot_Q9BV57  (extracellular)
   Genes: ADI1

2211. prot_Q9BV79_exchange
   => prot_Q9BV79  (extracellular)
   Genes: MECR

2212. prot_Q9BVG9_exchange
   => prot_Q9BVG9  (extracellular)
   Genes: PTDSS2

2213. prot_Q9BVH7_exchange
   => prot_Q9BVH7  (extracellular)
   Genes: ST6GALNAC5

2214. prot_Q9BVJ7_exchange
   => prot_Q9BVJ7  (extracellular)
   Genes: DUSP23

2215. prot_Q9BVK2_exchange
   => prot_Q9BVK2  (extracellular)
   Genes: ALG8

2216. prot_Q9BVL2_exchange
   => prot_Q9BVL2  (extracellular)
   Genes: NUP58

2217. prot_Q9BVM4_exchange
   => prot_Q9BVM4  (extracellular)
   Genes: GGACT

2218. prot_Q9BVS4_exchange
   => prot_Q9BVS4  (extracellular)
   Genes: RIOK2

2219. prot_Q9BW27_exchange
   => prot_Q9BW27  (extracellular)
   Genes: NUP85

2220. prot_Q9BW60_exchange
   => prot_Q9BW60  (extracellular)
   Genes: ELOVL1

2221. prot_Q9BW72_exchange
   => prot_Q9BW72  (extracellular)
   Genes: HIGD2A

2222. prot_Q9BW91_exchange
   => prot_Q9BW91  (extracellular)
   Genes: NUDT9

2223. prot_Q9BW92_exchange
   => prot_Q9BW92  (extracellular)
   Genes: TARS2

2224. prot_Q9BWD1_exchange
   => prot_Q9BWD1  (extracellular)
   Genes: ACAT2

2225. prot_Q9BWT3_exchange
   => prot_Q9BWT3  (extracellular)
   Genes: PAPOLG

2226. prot_Q9BWU1_exchange
   => prot_Q9BWU1  (extracellular)
   Genes: CDK19

2227. prot_Q9BX51_exchange
   => prot_Q9BX51  (extracellular)
   Genes: GGTLC1

2228. prot_Q9BX84_exchange
   => prot_Q9BX84  (extracellular)
   Genes: TRPM6

2229. prot_Q9BX93_exchange
   => prot_Q9BX93  (extracellular)
   Genes: PLA2G12B

2230. prot_Q9BX95_exchange
   => prot_Q9BX95  (extracellular)
   Genes: SGPP1

2231. prot_Q9BXA6_exchange
   => prot_Q9BXA6  (extracellular)
   Genes: TSSK6

2232. prot_Q9BXA7_exchange
   => prot_Q9BXA7  (extracellular)
   Genes: TSSK1B

2233. prot_Q9BXD5_exchange
   => prot_Q9BXD5  (extracellular)
   Genes: NPL

2234. prot_Q9BXI3_exchange
   => prot_Q9BXI3  (extracellular)
   Genes: NT5C1A

2235. prot_Q9BXM7_exchange
   => prot_Q9BXM7  (extracellular)
   Genes: PINK1

2236. prot_Q9BXS1_exchange
   => prot_Q9BXS1  (extracellular)
   Genes: IDI2

2237. prot_Q9BXU1_exchange
   => prot_Q9BXU1  (extracellular)
   Genes: STK31

2238. prot_Q9BY32_exchange
   => prot_Q9BY32  (extracellular)
   Genes: ITPA

2239. prot_Q9BY43_exchange
   => prot_Q9BY43  (extracellular)
   Genes: CHMP4A

2240. prot_Q9BY49_exchange
   => prot_Q9BY49  (extracellular)
   Genes: PECR

2241. prot_Q9BY50_exchange
   => prot_Q9BY50  (extracellular)
   Genes: SEC11C

2242. prot_Q9BY64_exchange
   => prot_Q9BY64  (extracellular)
   Genes: UGT2B28

2243. prot_Q9BY76_exchange
   => prot_Q9BY76  (extracellular)
   Genes: ANGPTL4

2244. prot_Q9BY84_exchange
   => prot_Q9BY84  (extracellular)
   Genes: DUSP16

2245. prot_Q9BYC2_exchange
   => prot_Q9BYC2  (extracellular)
   Genes: OXCT2

2246. prot_Q9BYC5_exchange
   => prot_Q9BYC5  (extracellular)
   Genes: FUT8

2247. prot_Q9BYF1_exchange
   => prot_Q9BYF1  (extracellular)
   Genes: ACE2

2248. prot_Q9BYG0_exchange
   => prot_Q9BYG0  (extracellular)
   Genes: B3GNT5

2249. prot_Q9BYP7_exchange
   => prot_Q9BYP7  (extracellular)
   Genes: WNK3

2250. prot_Q9BYT3_exchange
   => prot_Q9BYT3  (extracellular)
   Genes: STK33

2251. prot_Q9BYV1_exchange
   => prot_Q9BYV1  (extracellular)
   Genes: AGXT2